Aflatoxin biosynthesis in Solitalea canadensis (strain ATCC 29591 / DSM 3403 / NBRC 15130 / NCIMB 12057 / USAM 9D)
Subsystem of Path2Models BMID000000142222, a genome-scale metabolic model of Solitalea canadensis (strain ATCC 29591 / DSM 3403 / NBRC 15130 / NCIMB 12057 / USAM 9D). It holds 1 reaction and 4 genes.
The model assigns no subsystems; reactions are grouped by the KEGG pathway of their KEGG reaction, so a group may be only a fragment of its pathway. Arrows are two-way because the pipeline did not curate directions.

1. Acetyl-CoA:carbon-dioxide ligase (ADP-forming), EC 6.4.1.2
   H(+) + malonyl-CoA(5-) + ADP + phosphate <-> acetyl-CoA(4-) + ATP + bicarbonate  (intracellular)
   Genes: Solca_2327 or Solca_3053 or Solca_3249 or Solca_3250
   KEGG R00742